Nitrogen metabolism in Firmicutes bacterium CAG:227
Subsystem of 1263010.0 (lanl/friendlyNets), a genome-scale metabolic model of Firmicutes bacterium CAG:227. It holds 5 reactions and 4 genes.
The model file names no subsystems; reactions are grouped by the subsystem or pathway that their identifiers have in BiGG, VMH, KEGG or MetaCyc, so a group may be only a fragment of its pathway.

reaction | equation | compartment | EC | gene rule | PMID
ammonium-hydroxide:NADP+ oxidoreductase | Nitrite + 3 NADH + 5 H+ => 2 H2O + 3 NAD + NH3 | cytosol | 1.6.6.-, 1.7.1.15, 1.7.1.4 | CDC94222.1 or CDC94223.1 | -
carbonate hydro-lyase (carbon-dioxide-forming) | H+ + H2CO3 <=> H2O + CO2 | cytosol | 4.2.1.1 | CDC93281.1 | -
ammonia:NAD+ oxidoreductase | H2O + NAD + NH3 <=> Hydroxylamine + NADH + 2 H+ | cytosol | 1.7.1.10, 1.7.99.1 | CDC93554.1 | -
Nitrite reductase (NAD(P)H) | 3 NADPH + 5 H+ + Nitrite => 2 H2O + 3 NADP + NH3 | cytosol | 1.7.1.4 | CDC94222.1 or CDC94223.1 | -
carbamate hydro-lyase | Carbamate + 2 H+ => CO2 + NH3 | cytosol | 3.5.1.110, 4.2.1.104 | - | -

Genes: CDC94222.1, CDC94223.1, CDC93281.1, CDC93554.1